Covert2002_deFBA (HannesBaukmann/pyrrrateFBA): Reactions with no subsystem (part 1 of 2)
Organism: an organism or community that the file does not name
176 reactions and 135 genes.

- ATP + AMP ⇌ 2 ADP in the cytosol. ADK, encoded by adk_ADK.
- b-D-Galactose ⇌ Galactose in the cytosol. GALM1R, encoded by galM_GALM1R.
- Galactose + ATP ⇌ Galactose 1-Phosphate + ADP in the cytosol. GALKR, encoded by galK_GALKR.
- Galactose 1-Phosphate + Uridine triphosphate ⇌ Pyrophosphate + UDP Galactose in the cytosol. GALTR, encoded by galT_GALTR.
- UDP Galactose ⇌ UDP Glucose in the cytosol. GALER, encoded by galE_GALER.
- Glucose 1-phosphate + Uridine triphosphate ⇌ UDP Glucose + Pyrophosphate in the cytosol. GALUR, encoded by galU_GALUR.
- b-D-Glucose ⇌ a-D-Glucose in the cytosol. GALM2R, encoded by galM_GALM2R.
- a-D-Glucose + ATP → Glucose 6-phosphate + ADP in the cytosol. GLK, encoded by glk_GLK.
- Glucose 6-phosphate ⇌ Fructose 6-phosphate in the cytosol. PGIR, encoded by pgi_PGIR.
- Fructose 6-phosphate + ATP → Fructose 1,6-diphosphate + ADP in the cytosol. PFKA, encoded by pfkA_PFKA.
- Fructose 1,6-diphosphate ⇌ Glyceraldehyde 3-phosphate + Dihydroxyacetone phosphate in the cytosol. FBAR, encoded by fba_FBAR.
- Glyceraldehyde 3-phosphate + Phosphate (inorganic) + NAD+ ⇌ Nicotinamide adenine dinucleotide reduced + 1,3-bis-Phosphoglycerate in the cytosol. GAPAR, encoded by gapA_GAPAR.
- 1,3-bis-Phosphoglycerate + ADP ⇌ 3-Phosphoglycerate + ATP in the cytosol. PGKR, encoded by pgk_PGKR.
- 3-Phosphoglycerate ⇌ 2-Phosphoglycerate in the cytosol. GPMAR, encoded by gpmA_GPMAR.
- 2-Phosphoglycerate ⇌ Phosphoenolpyruvate in the cytosol. ENOR, encoded by eno_ENOR.
- Phosphoenolpyruvate + ADP → Pyruvate + ATP in the cytosol. PYKA, encoded by pykA_PYKA.
- Pyruvate + CoA + NAD+ → Nicotinamide adenine dinucleotide reduced + CO2 + Acetyl-CoA in the cytosol. ACEE, encoded by aceE, aceF, lpdA_ACEE.
- Acetyl-CoA + Glyoxylate → CoA + Malate in the cytosol. ACEB, encoded by aceB_ACEB.
- Fumarate ⇌ Malate in the cytosol. FUMAR, encoded by fumA_FUMAR.
- Fumarate ⇌ Malate in the cytosol. FUMBR, encoded by fumB_FUMBR.
- Fumarate ⇌ Malate in the cytosol. FUMCR, encoded by fumC_FUMCR.
- Malate + NADP+ → CO2 + Dihydronicotinamide adenine dinucleotide phosphate reduced + Pyruvate in the cytosol. MAEB, encoded by maeB_MAEB.
- Glycerol 3-phosphate + NADP+ ⇌ Dihydroxyacetone phosphate + Dihydronicotinamide adenine dinucleotide phosphate reduced in the cytosol. GPSAR, encoded by gpsA_GPSAR.
- Isocitrate + NADP+ ⇌ CO2 + Dihydronicotinamide adenine dinucleotide phosphate reduced + a-Ketoglutarate in the cytosol. ICDAR, encoded by icdA_ICDAR.
- a-Ketoglutarate + NAD+ + CoA → CO2 + Nicotinamide adenine dinucleotide reduced + Succinate CoA in the cytosol. SUCA, encoded by sucA, sucB, lpdA_SUCA.
- Succinate CoA + ADP + Phosphate (inorganic) ⇌ ATP + CoA + Succinate in the cytosol. SUCCR, encoded by sucC, sucD_SUCCR.
- Succinate + Flavin adenine dinucleotide → FADH2 + Fumarate in the cytosol. SDHA1, encoded by sdhA, sdhB, sdhC, sdhD_SDHA1.
- Fumarate + FADH2 → Succinate + Flavin adenine dinucleotide in the cytosol. FRDA, encoded by frdA, frdB, frdC, frdD_FRDA.
- 41.25 ATP + 3.54 NAD+ + 18.22 Dihydronicotinamide adenine dinucleotide phosphate reduced + 0.2 Glucose 6-phosphate + 0.07 Fructose 6-phosphate + 0.89 Ribose 5-phosphate + 0.36 Erythrose 4-phosphate + 0.12 Glyceraldehyde 3-phosphate + 1.49 3-Phosphoglycerate + 0.51 Phosphoenolpyruvate + 2.83 Pyruvate + 3.74 Acetyl-CoA + 1.78 Oxaloacetate + 1.07 a-Ketoglutarate → 3.74 CoA + 41.25 ADP + 41.25 Phosphate (inorganic) + 3.54 Nicotinamide adenine dinucleotide reduced + 18.22 NADP+ + Quota_R in the cytosol. Production_Quota_R, no gene assigned.
- Acetyl-CoA + Phosphate (inorganic) ⇌ Acetyl-phosphate + CoA in the cytosol. PTAR, encoded by pta_PTAR.
- Acetyl-phosphate + ADP ⇌ ATP + Acetate in the cytosol. ACKAR, encoded by ackA_ACKAR.
- Dihydronicotinamide adenine dinucleotide phosphate reduced + NAD+ → NADP+ + Nicotinamide adenine dinucleotide reduced in the cytosol. PNTA1, encoded by pntA, pntB_PNTA1.
- Glucose 6-phosphate + NADP+ ⇌ D-6-Phosphate-glucono-delta-lactone + Dihydronicotinamide adenine dinucleotide phosphate reduced in the cytosol. ZWFR, encoded by zwf_ZWFR.
- Glyceraldehyde 3-phosphate ⇌ Dihydroxyacetone phosphate in the cytosol. TPIAR, encoded by tpiA_TPIAR.
- Pyruvate + Nicotinamide adenine dinucleotide reduced ⇌ NAD+ + D-Lactate in the cytosol. DLD1R, encoded by dld_DLD1R.
- D-Lactate + Ubiquinone → Pyruvate + Ubiquinol in the cytosol. DLD2, encoded by dld_DLD2.
- Pyruvate + CoA → Acetyl-CoA + Formate in the cytosol. PFLA, encoded by pflA, pflB_PFLA.
- Acetyl-CoA + 2 Nicotinamide adenine dinucleotide reduced ⇌ Ethanol + 2 NAD+ + CoA in the cytosol. ADHER, encoded by adhE_ADHER.
- Acetyl-CoA + Oxaloacetate → CoA + Citrate in the cytosol. GLTA, encoded by gltA_GLTA.
- Citrate ⇌ Isocitrate in the cytosol. ACNAR, encoded by acnA_ACNAR.
- Isocitrate → Glyoxylate + Succinate in the cytosol. ACEA, encoded by aceA_ACEA.
- Citrate ⇌ Isocitrate in the cytosol. ACNBR, encoded by acnB_ACNBR.
- Pyruvate + CoA → Acetyl-CoA + Formate in the cytosol. PFLC, encoded by pflC, pflD_PFLC.
- Pyruvate + ATP → Phosphoenolpyruvate + AMP + Phosphate (inorganic) in the cytosol. PPSA, encoded by ppsA_PPSA.
- Phosphoenolpyruvate + ADP → Pyruvate + ATP in the cytosol. PYKF, encoded by pykF_PYKF.
- Malate + NAD+ ⇌ Nicotinamide adenine dinucleotide reduced + Oxaloacetate in the cytosol. MDHR, encoded by mdh_MDHR.
- Oxaloacetate + ATP → Phosphoenolpyruvate + CO2 + ADP in the cytosol. PCKA, encoded by pck_PCKA.
- Malate + NAD+ → CO2 + Nicotinamide adenine dinucleotide reduced + Pyruvate in the cytosol. SFCA, encoded by maeA_SFCA.
- 3-Phosphoglycerate ⇌ 2-Phosphoglycerate in the cytosol. GPMBR, encoded by gpmA_GPMBR.
- Glyceraldehyde 3-phosphate + sedo-Heptulose ⇌ Erythrose 4-phosphate + Fructose 6-phosphate in the cytosol. TALAR, encoded by talA_TALAR.
- Glyceraldehyde 3-phosphate + sedo-Heptulose ⇌ Erythrose 4-phosphate + Fructose 6-phosphate in the cytosol. TALBR, encoded by talB_TALBR.
- Xylulose-5-phosphate + Erythrose 4-phosphate ⇌ Fructose 6-phosphate + Glyceraldehyde 3-phosphate in the cytosol. TKTA2R, encoded by tktA_TKTA2R.
- Fructose 6-phosphate + ATP → Fructose 1,6-diphosphate + ADP in the cytosol. PFKB, encoded by pfkB_PFKB.
- Xylulose-5-phosphate + Erythrose 4-phosphate ⇌ Fructose 6-phosphate + Glyceraldehyde 3-phosphate in the cytosol. TKTB2R, encoded by tktB_TKTB2R.
- Ribose 5-phosphate + Xylulose-5-phosphate ⇌ Glyceraldehyde 3-phosphate + sedo-Heptulose in the cytosol. TKTA1R, encoded by tktA_TKTA1R.
- Ribose 5-phosphate + Xylulose-5-phosphate ⇌ Glyceraldehyde 3-phosphate + sedo-Heptulose in the cytosol. TKTB1R, encoded by tktB_TKTB1R.
- Glucose 1-phosphate ⇌ Glucose 6-phosphate in the cytosol. PGMR, encoded by pgm_PGMR.
- Glycerol + ATP → Glycerol 3-phosphate + ADP in the cytosol. GLPK, encoded by glpK_GLPK.
- Glycerol 3-phosphate + Ubiquinone → Dihydroxyacetone phosphate + Ubiquinol in the cytosol. GLPA, encoded by glpA, glpB, glpC_GLPA.
- Glycerol 3-phosphate + Ubiquinone → Dihydroxyacetone phosphate + Ubiquinol in the cytosol. GLPD, encoded by glpD_GLPD.
- Nicotinamide adenine dinucleotide reduced + Ubiquinone → NAD+ + Ubiquinol in the cytosol. NDH, encoded by ndh_NDH.
- Ribose + ATP → Ribose 5-phosphate + ADP in the cytosol. RBSK, encoded by rbsK_RBSK.
- Ribulose 5-phosphate ⇌ Ribose 5-phosphate in the cytosol. RPIAR, encoded by rpiA_RPIAR.
- Ribulose 5-phosphate ⇌ Ribose 5-phosphate in the cytosol. RPIBR, encoded by rpiB_RPIBR.
- Ribulose 5-phosphate ⇌ Xylulose-5-phosphate in the cytosol. RPER, encoded by rpe_RPER.
- FADH2 + Ubiquinone ⇌ Flavin adenine dinucleotide + Ubiquinol in the cytosol. SDHA2, encoded by sdhA, sdhB, sdhC, sdhD_SDHA2.
- 434 toy amino acid (actually Asp) + 1736 ATP → Isocitrate lyase + 1736 ADP + 1736 Phosphate (inorganic) in the cytosol. T_ACEA, encoded by rplA, rplB, rplC, rplD, rplE, rplF, rplI, rplJ, rplK, rplL, rplM, rplN, rplO, rplP, rplQ, rplR, rplS, rplT, rplU, rplV, rplW, rplX, rplY, rpmA, rpmB, rpmC, rpmD, rpmE, rpmF, rpmG, rpmH, rpmI, rpmJ, rpsA, rpsB, rpsC, rpsD, rpsE, rpsF, rpsG, rpsH, rpsI, rpsJ, rpsK, rpsL, rpsM, rpsN, rpsO, rpsP, rpsQ, rpsR, rpsS, rpsT, rpsU_R.
- 533 toy amino acid (actually Asp) + 2132 ATP → Malate synthase A + 2132 ADP + 2132 Phosphate (inorganic) in the cytosol. T_ACEB, encoded by rplA, rplB, rplC, rplD, rplE, rplF, rplI, rplJ, rplK, rplL, rplM, rplN, rplO, rplP, rplQ, rplR, rplS, rplT, rplU, rplV, rplW, rplX, rplY, rpmA, rpmB, rpmC, rpmD, rpmE, rpmF, rpmG, rpmH, rpmI, rpmJ, rpsA, rpsB, rpsC, rpsD, rpsE, rpsF, rpsG, rpsH, rpsI, rpsJ, rpsK, rpsL, rpsM, rpsN, rpsO, rpsP, rpsQ, rpsR, rpsS, rpsT, rpsU_R.
- 1991 toy amino acid (actually Asp) + 7964 ATP → Pyruvate dehydrogenase + 7964 ADP + 7964 Phosphate (inorganic) in the cytosol. T_ACEE, encoded by rplA, rplB, rplC, rplD, rplE, rplF, rplI, rplJ, rplK, rplL, rplM, rplN, rplO, rplP, rplQ, rplR, rplS, rplT, rplU, rplV, rplW, rplX, rplY, rpmA, rpmB, rpmC, rpmD, rpmE, rpmF, rpmG, rpmH, rpmI, rpmJ, rpsA, rpsB, rpsC, rpsD, rpsE, rpsF, rpsG, rpsH, rpsI, rpsJ, rpsK, rpsL, rpsM, rpsN, rpsO, rpsP, rpsQ, rpsR, rpsS, rpsT, rpsU_R.
- 400 toy amino acid (actually Asp) + 1600 ATP → Acetate kinase A + 1600 ADP + 1600 Phosphate (inorganic) in the cytosol. T_ACKAR, encoded by rplA, rplB, rplC, rplD, rplE, rplF, rplI, rplJ, rplK, rplL, rplM, rplN, rplO, rplP, rplQ, rplR, rplS, rplT, rplU, rplV, rplW, rplX, rplY, rpmA, rpmB, rpmC, rpmD, rpmE, rpmF, rpmG, rpmH, rpmI, rpmJ, rpsA, rpsB, rpsC, rpsD, rpsE, rpsF, rpsG, rpsH, rpsI, rpsJ, rpsK, rpsL, rpsM, rpsN, rpsO, rpsP, rpsQ, rpsR, rpsS, rpsT, rpsU_R.
- 891 toy amino acid (actually Asp) + 3564 ATP → Aconitase A + 3564 ADP + 3564 Phosphate (inorganic) in the cytosol. T_ACNAR, encoded by rplA, rplB, rplC, rplD, rplE, rplF, rplI, rplJ, rplK, rplL, rplM, rplN, rplO, rplP, rplQ, rplR, rplS, rplT, rplU, rplV, rplW, rplX, rplY, rpmA, rpmB, rpmC, rpmD, rpmE, rpmF, rpmG, rpmH, rpmI, rpmJ, rpsA, rpsB, rpsC, rpsD, rpsE, rpsF, rpsG, rpsH, rpsI, rpsJ, rpsK, rpsL, rpsM, rpsN, rpsO, rpsP, rpsQ, rpsR, rpsS, rpsT, rpsU_R.
- 865 toy amino acid (actually Asp) + 3460 ATP → Aconitase B + 3460 ADP + 3460 Phosphate (inorganic) in the cytosol. T_ACNBR, encoded by rplA, rplB, rplC, rplD, rplE, rplF, rplI, rplJ, rplK, rplL, rplM, rplN, rplO, rplP, rplQ, rplR, rplS, rplT, rplU, rplV, rplW, rplX, rplY, rpmA, rpmB, rpmC, rpmD, rpmE, rpmF, rpmG, rpmH, rpmI, rpmJ, rpsA, rpsB, rpsC, rpsD, rpsE, rpsF, rpsG, rpsH, rpsI, rpsJ, rpsK, rpsL, rpsM, rpsN, rpsO, rpsP, rpsQ, rpsR, rpsS, rpsT, rpsU_R.
- 652 toy amino acid (actually Asp) + 2608 ATP → Acetyl-CoA synthetase + 2608 ADP + 2608 Phosphate (inorganic) in the cytosol. T_ACS, encoded by rplA, rplB, rplC, rplD, rplE, rplF, rplI, rplJ, rplK, rplL, rplM, rplN, rplO, rplP, rplQ, rplR, rplS, rplT, rplU, rplV, rplW, rplX, rplY, rpmA, rpmB, rpmC, rpmD, rpmE, rpmF, rpmG, rpmH, rpmI, rpmJ, rpsA, rpsB, rpsC, rpsD, rpsE, rpsF, rpsG, rpsH, rpsI, rpsJ, rpsK, rpsL, rpsM, rpsN, rpsO, rpsP, rpsQ, rpsR, rpsS, rpsT, rpsU_R.
- 891 toy amino acid (actually Asp) + 3564 ATP → Acetaldehyde dehydrogenase + 3564 ADP + 3564 Phosphate (inorganic) in the cytosol. T_ADHER, encoded by rplA, rplB, rplC, rplD, rplE, rplF, rplI, rplJ, rplK, rplL, rplM, rplN, rplO, rplP, rplQ, rplR, rplS, rplT, rplU, rplV, rplW, rplX, rplY, rpmA, rpmB, rpmC, rpmD, rpmE, rpmF, rpmG, rpmH, rpmI, rpmJ, rpsA, rpsB, rpsC, rpsD, rpsE, rpsF, rpsG, rpsH, rpsI, rpsJ, rpsK, rpsL, rpsM, rpsN, rpsO, rpsP, rpsQ, rpsR, rpsS, rpsT, rpsU_R.
- 214 toy amino acid (actually Asp) + 856 ATP → Adenylate kinase + 856 ADP + 856 Phosphate (inorganic) in the cytosol. T_ADK, encoded by rplA, rplB, rplC, rplD, rplE, rplF, rplI, rplJ, rplK, rplL, rplM, rplN, rplO, rplP, rplQ, rplR, rplS, rplT, rplU, rplV, rplW, rplX, rplY, rpmA, rpmB, rpmC, rpmD, rpmE, rpmF, rpmG, rpmH, rpmI, rpmJ, rpsA, rpsB, rpsC, rpsD, rpsE, rpsF, rpsG, rpsH, rpsI, rpsJ, rpsK, rpsL, rpsM, rpsN, rpsO, rpsP, rpsQ, rpsR, rpsS, rpsT, rpsU_R.
- 2208 toy amino acid (actually Asp) + 8832 ATP → F0F1-ATPase + 8832 ADP + 8832 Phosphate (inorganic) in the cytosol. T_ATPAR, encoded by rplA, rplB, rplC, rplD, rplE, rplF, rplI, rplJ, rplK, rplL, rplM, rplN, rplO, rplP, rplQ, rplR, rplS, rplT, rplU, rplV, rplW, rplX, rplY, rpmA, rpmB, rpmC, rpmD, rpmE, rpmF, rpmG, rpmH, rpmI, rpmJ, rpsA, rpsB, rpsC, rpsD, rpsE, rpsF, rpsG, rpsH, rpsI, rpsJ, rpsK, rpsL, rpsM, rpsN, rpsO, rpsP, rpsQ, rpsR, rpsS, rpsT, rpsU_R.
- 901 toy amino acid (actually Asp) + 3604 ATP → Cytochrome oxidase bd + 3604 ADP + 3604 Phosphate (inorganic) in the cytosol. T_CYDA, encoded by rplA, rplB, rplC, rplD, rplE, rplF, rplI, rplJ, rplK, rplL, rplM, rplN, rplO, rplP, rplQ, rplR, rplS, rplT, rplU, rplV, rplW, rplX, rplY, rpmA, rpmB, rpmC, rpmD, rpmE, rpmF, rpmG, rpmH, rpmI, rpmJ, rpsA, rpsB, rpsC, rpsD, rpsE, rpsF, rpsG, rpsH, rpsI, rpsJ, rpsK, rpsL, rpsM, rpsN, rpsO, rpsP, rpsQ, rpsR, rpsS, rpsT, rpsU_R.
- 1291 toy amino acid (actually Asp) + 5164 ATP → Cytochrome oxidase bo3 + 5164 ADP + 5164 Phosphate (inorganic) in the cytosol. T_CYOA, encoded by rplA, rplB, rplC, rplD, rplE, rplF, rplI, rplJ, rplK, rplL, rplM, rplN, rplO, rplP, rplQ, rplR, rplS, rplT, rplU, rplV, rplW, rplX, rplY, rpmA, rpmB, rpmC, rpmD, rpmE, rpmF, rpmG, rpmH, rpmI, rpmJ, rpsA, rpsB, rpsC, rpsD, rpsE, rpsF, rpsG, rpsH, rpsI, rpsJ, rpsK, rpsL, rpsM, rpsN, rpsO, rpsP, rpsQ, rpsR, rpsS, rpsT, rpsU_R.
- 571 toy amino acid (actually Asp) + 2284 ATP → D-Lactate dehydrogenase 1 + 2284 ADP + 2284 Phosphate (inorganic) in the cytosol. T_DLD1R, encoded by rplA, rplB, rplC, rplD, rplE, rplF, rplI, rplJ, rplK, rplL, rplM, rplN, rplO, rplP, rplQ, rplR, rplS, rplT, rplU, rplV, rplW, rplX, rplY, rpmA, rpmB, rpmC, rpmD, rpmE, rpmF, rpmG, rpmH, rpmI, rpmJ, rpsA, rpsB, rpsC, rpsD, rpsE, rpsF, rpsG, rpsH, rpsI, rpsJ, rpsK, rpsL, rpsM, rpsN, rpsO, rpsP, rpsQ, rpsR, rpsS, rpsT, rpsU_R.
- 571 toy amino acid (actually Asp) + 2284 ATP → D-Lactate dehydrogenase (cyctochrome) + 2284 ADP + 2284 Phosphate (inorganic) in the cytosol. T_DLD2, encoded by rplA, rplB, rplC, rplD, rplE, rplF, rplI, rplJ, rplK, rplL, rplM, rplN, rplO, rplP, rplQ, rplR, rplS, rplT, rplU, rplV, rplW, rplX, rplY, rpmA, rpmB, rpmC, rpmD, rpmE, rpmF, rpmG, rpmH, rpmI, rpmJ, rpsA, rpsB, rpsC, rpsD, rpsE, rpsF, rpsG, rpsH, rpsI, rpsJ, rpsK, rpsL, rpsM, rpsN, rpsO, rpsP, rpsQ, rpsR, rpsS, rpsT, rpsU_R.
- 432 toy amino acid (actually Asp) + 1728 ATP → Enolase + 1728 ADP + 1728 Phosphate (inorganic) in the cytosol. T_ENOR, encoded by rplA, rplB, rplC, rplD, rplE, rplF, rplI, rplJ, rplK, rplL, rplM, rplN, rplO, rplP, rplQ, rplR, rplS, rplT, rplU, rplV, rplW, rplX, rplY, rpmA, rpmB, rpmC, rpmD, rpmE, rpmF, rpmG, rpmH, rpmI, rpmJ, rpsA, rpsB, rpsC, rpsD, rpsE, rpsF, rpsG, rpsH, rpsI, rpsJ, rpsK, rpsL, rpsM, rpsN, rpsO, rpsP, rpsQ, rpsR, rpsS, rpsT, rpsU_R.
- 359 toy amino acid (actually Asp) + 1436 ATP → Fructose-1,6-bisphosphatate aldolase + 1436 ADP + 1436 Phosphate (inorganic) in the cytosol. T_FBAR, encoded by rplA, rplB, rplC, rplD, rplE, rplF, rplI, rplJ, rplK, rplL, rplM, rplN, rplO, rplP, rplQ, rplR, rplS, rplT, rplU, rplV, rplW, rplX, rplY, rpmA, rpmB, rpmC, rpmD, rpmE, rpmF, rpmG, rpmH, rpmI, rpmJ, rpsA, rpsB, rpsC, rpsD, rpsE, rpsF, rpsG, rpsH, rpsI, rpsJ, rpsK, rpsL, rpsM, rpsN, rpsO, rpsP, rpsQ, rpsR, rpsS, rpsT, rpsU_R.
- 332 toy amino acid (actually Asp) + 1328 ATP → Fructose-1,6-bisphosphatase + 1328 ADP + 1328 Phosphate (inorganic) in the cytosol. T_FBP, encoded by rplA, rplB, rplC, rplD, rplE, rplF, rplI, rplJ, rplK, rplL, rplM, rplN, rplO, rplP, rplQ, rplR, rplS, rplT, rplU, rplV, rplW, rplX, rplY, rpmA, rpmB, rpmC, rpmD, rpmE, rpmF, rpmG, rpmH, rpmI, rpmJ, rpsA, rpsB, rpsC, rpsD, rpsE, rpsF, rpsG, rpsH, rpsI, rpsJ, rpsK, rpsL, rpsM, rpsN, rpsO, rpsP, rpsQ, rpsR, rpsS, rpsT, rpsU_R.
- 1526 toy amino acid (actually Asp) + 6104 ATP → Formate dehydrogenase-N + 6104 ADP + 6104 Phosphate (inorganic) in the cytosol. T_FDNG, encoded by rplA, rplB, rplC, rplD, rplE, rplF, rplI, rplJ, rplK, rplL, rplM, rplN, rplO, rplP, rplQ, rplR, rplS, rplT, rplU, rplV, rplW, rplX, rplY, rpmA, rpmB, rpmC, rpmD, rpmE, rpmF, rpmG, rpmH, rpmI, rpmJ, rpsA, rpsB, rpsC, rpsD, rpsE, rpsF, rpsG, rpsH, rpsI, rpsJ, rpsK, rpsL, rpsM, rpsN, rpsO, rpsP, rpsQ, rpsR, rpsS, rpsT, rpsU_R.
- 1527 toy amino acid (actually Asp) + 6108 ATP → Formate dehydrogenase-O + 6108 ADP + 6108 Phosphate (inorganic) in the cytosol. T_FDOH, encoded by rplA, rplB, rplC, rplD, rplE, rplF, rplI, rplJ, rplK, rplL, rplM, rplN, rplO, rplP, rplQ, rplR, rplS, rplT, rplU, rplV, rplW, rplX, rplY, rpmA, rpmB, rpmC, rpmD, rpmE, rpmF, rpmG, rpmH, rpmI, rpmJ, rpsA, rpsB, rpsC, rpsD, rpsE, rpsF, rpsG, rpsH, rpsI, rpsJ, rpsK, rpsL, rpsM, rpsN, rpsO, rpsP, rpsQ, rpsR, rpsS, rpsT, rpsU_R.
- 1096 toy amino acid (actually Asp) + 4384 ATP → Fumarate reductase + 4384 ADP + 4384 Phosphate (inorganic) in the cytosol. T_FRDA, encoded by rplA, rplB, rplC, rplD, rplE, rplF, rplI, rplJ, rplK, rplL, rplM, rplN, rplO, rplP, rplQ, rplR, rplS, rplT, rplU, rplV, rplW, rplX, rplY, rpmA, rpmB, rpmC, rpmD, rpmE, rpmF, rpmG, rpmH, rpmI, rpmJ, rpsA, rpsB, rpsC, rpsD, rpsE, rpsF, rpsG, rpsH, rpsI, rpsJ, rpsK, rpsL, rpsM, rpsN, rpsO, rpsP, rpsQ, rpsR, rpsS, rpsT, rpsU_R.
- 548 toy amino acid (actually Asp) + 2192 ATP → Fumarase A + 2192 ADP + 2192 Phosphate (inorganic) in the cytosol. T_FUMAR, encoded by rplA, rplB, rplC, rplD, rplE, rplF, rplI, rplJ, rplK, rplL, rplM, rplN, rplO, rplP, rplQ, rplR, rplS, rplT, rplU, rplV, rplW, rplX, rplY, rpmA, rpmB, rpmC, rpmD, rpmE, rpmF, rpmG, rpmH, rpmI, rpmJ, rpsA, rpsB, rpsC, rpsD, rpsE, rpsF, rpsG, rpsH, rpsI, rpsJ, rpsK, rpsL, rpsM, rpsN, rpsO, rpsP, rpsQ, rpsR, rpsS, rpsT, rpsU_R.
- 548 toy amino acid (actually Asp) + 2192 ATP → Fumarase B + 2192 ADP + 2192 Phosphate (inorganic) in the cytosol. T_FUMBR, encoded by rplA, rplB, rplC, rplD, rplE, rplF, rplI, rplJ, rplK, rplL, rplM, rplN, rplO, rplP, rplQ, rplR, rplS, rplT, rplU, rplV, rplW, rplX, rplY, rpmA, rpmB, rpmC, rpmD, rpmE, rpmF, rpmG, rpmH, rpmI, rpmJ, rpsA, rpsB, rpsC, rpsD, rpsE, rpsF, rpsG, rpsH, rpsI, rpsJ, rpsK, rpsL, rpsM, rpsN, rpsO, rpsP, rpsQ, rpsR, rpsS, rpsT, rpsU_R.
- 467 toy amino acid (actually Asp) + 1868 ATP → Fumarase C + 1868 ADP + 1868 Phosphate (inorganic) in the cytosol. T_FUMCR, encoded by rplA, rplB, rplC, rplD, rplE, rplF, rplI, rplJ, rplK, rplL, rplM, rplN, rplO, rplP, rplQ, rplR, rplS, rplT, rplU, rplV, rplW, rplX, rplY, rpmA, rpmB, rpmC, rpmD, rpmE, rpmF, rpmG, rpmH, rpmI, rpmJ, rpsA, rpsB, rpsC, rpsD, rpsE, rpsF, rpsG, rpsH, rpsI, rpsJ, rpsK, rpsL, rpsM, rpsN, rpsO, rpsP, rpsQ, rpsR, rpsS, rpsT, rpsU_R.
- 338 toy amino acid (actually Asp) + 1352 ATP → UDP-glucose 4-epimerase + 1352 ADP + 1352 Phosphate (inorganic) in the cytosol. T_GALER, encoded by rplA, rplB, rplC, rplD, rplE, rplF, rplI, rplJ, rplK, rplL, rplM, rplN, rplO, rplP, rplQ, rplR, rplS, rplT, rplU, rplV, rplW, rplX, rplY, rpmA, rpmB, rpmC, rpmD, rpmE, rpmF, rpmG, rpmH, rpmI, rpmJ, rpsA, rpsB, rpsC, rpsD, rpsE, rpsF, rpsG, rpsH, rpsI, rpsJ, rpsK, rpsL, rpsM, rpsN, rpsO, rpsP, rpsQ, rpsR, rpsS, rpsT, rpsU_R.
- 382 toy amino acid (actually Asp) + 1528 ATP → Galactokinase + 1528 ADP + 1528 Phosphate (inorganic) in the cytosol. T_GALKR, encoded by rplA, rplB, rplC, rplD, rplE, rplF, rplI, rplJ, rplK, rplL, rplM, rplN, rplO, rplP, rplQ, rplR, rplS, rplT, rplU, rplV, rplW, rplX, rplY, rpmA, rpmB, rpmC, rpmD, rpmE, rpmF, rpmG, rpmH, rpmI, rpmJ, rpsA, rpsB, rpsC, rpsD, rpsE, rpsF, rpsG, rpsH, rpsI, rpsJ, rpsK, rpsL, rpsM, rpsN, rpsO, rpsP, rpsQ, rpsR, rpsS, rpsT, rpsU_R.
- 346 toy amino acid (actually Asp) + 1384 ATP → Aldose 1-epimerase (mutorotase) + 1384 ADP + 1384 Phosphate (inorganic) in the cytosol. T_GALM1R, encoded by rplA, rplB, rplC, rplD, rplE, rplF, rplI, rplJ, rplK, rplL, rplM, rplN, rplO, rplP, rplQ, rplR, rplS, rplT, rplU, rplV, rplW, rplX, rplY, rpmA, rpmB, rpmC, rpmD, rpmE, rpmF, rpmG, rpmH, rpmI, rpmJ, rpsA, rpsB, rpsC, rpsD, rpsE, rpsF, rpsG, rpsH, rpsI, rpsJ, rpsK, rpsL, rpsM, rpsN, rpsO, rpsP, rpsQ, rpsR, rpsS, rpsT, rpsU_R.
- 346 toy amino acid (actually Asp) + 1384 ATP → Aldose 1-epimerase (mutorotase) + 1384 ADP + 1384 Phosphate (inorganic) in the cytosol. T_GALM2R, encoded by rplA, rplB, rplC, rplD, rplE, rplF, rplI, rplJ, rplK, rplL, rplM, rplN, rplO, rplP, rplQ, rplR, rplS, rplT, rplU, rplV, rplW, rplX, rplY, rpmA, rpmB, rpmC, rpmD, rpmE, rpmF, rpmG, rpmH, rpmI, rpmJ, rpsA, rpsB, rpsC, rpsD, rpsE, rpsF, rpsG, rpsH, rpsI, rpsJ, rpsK, rpsL, rpsM, rpsN, rpsO, rpsP, rpsQ, rpsR, rpsS, rpsT, rpsU_R.
- 348 toy amino acid (actually Asp) + 1392 ATP → Galactose-1-phosphate uridylyltransferase + 1392 ADP + 1392 Phosphate (inorganic) in the cytosol. T_GALTR, encoded by rplA, rplB, rplC, rplD, rplE, rplF, rplI, rplJ, rplK, rplL, rplM, rplN, rplO, rplP, rplQ, rplR, rplS, rplT, rplU, rplV, rplW, rplX, rplY, rpmA, rpmB, rpmC, rpmD, rpmE, rpmF, rpmG, rpmH, rpmI, rpmJ, rpsA, rpsB, rpsC, rpsD, rpsE, rpsF, rpsG, rpsH, rpsI, rpsJ, rpsK, rpsL, rpsM, rpsN, rpsO, rpsP, rpsQ, rpsR, rpsS, rpsT, rpsU_R.
- 302 toy amino acid (actually Asp) + 1208 ATP → UDP-glucose-1-phosphate uridylyltransferase + 1208 ADP + 1208 Phosphate (inorganic) in the cytosol. T_GALUR, encoded by rplA, rplB, rplC, rplD, rplE, rplF, rplI, rplJ, rplK, rplL, rplM, rplN, rplO, rplP, rplQ, rplR, rplS, rplT, rplU, rplV, rplW, rplX, rplY, rpmA, rpmB, rpmC, rpmD, rpmE, rpmF, rpmG, rpmH, rpmI, rpmJ, rpsA, rpsB, rpsC, rpsD, rpsE, rpsF, rpsG, rpsH, rpsI, rpsJ, rpsK, rpsL, rpsM, rpsN, rpsO, rpsP, rpsQ, rpsR, rpsS, rpsT, rpsU_R.
- 331 toy amino acid (actually Asp) + 1324 ATP → Glyceraldehyde-3-phosphate dehydrogenase-A complex + 1324 ADP + 1324 Phosphate (inorganic) in the cytosol. T_GAPAR, encoded by rplA, rplB, rplC, rplD, rplE, rplF, rplI, rplJ, rplK, rplL, rplM, rplN, rplO, rplP, rplQ, rplR, rplS, rplT, rplU, rplV, rplW, rplX, rplY, rpmA, rpmB, rpmC, rpmD, rpmE, rpmF, rpmG, rpmH, rpmI, rpmJ, rpsA, rpsB, rpsC, rpsD, rpsE, rpsF, rpsG, rpsH, rpsI, rpsJ, rpsK, rpsL, rpsM, rpsN, rpsO, rpsP, rpsQ, rpsR, rpsS, rpsT, rpsU_R.
- 321 toy amino acid (actually Asp) + 1284 ATP → Glucokinase + 1284 ADP + 1284 Phosphate (inorganic) in the cytosol. T_GLK, encoded by rplA, rplB, rplC, rplD, rplE, rplF, rplI, rplJ, rplK, rplL, rplM, rplN, rplO, rplP, rplQ, rplR, rplS, rplT, rplU, rplV, rplW, rplX, rplY, rpmA, rpmB, rpmC, rpmD, rpmE, rpmF, rpmG, rpmH, rpmI, rpmJ, rpsA, rpsB, rpsC, rpsD, rpsE, rpsF, rpsG, rpsH, rpsI, rpsJ, rpsK, rpsL, rpsM, rpsN, rpsO, rpsP, rpsQ, rpsR, rpsS, rpsT, rpsU_R.
- 1357 toy amino acid (actually Asp) + 5428 ATP → Glycerol-3-phosphate dehydrogenase (anaerobic) + 5428 ADP + 5428 Phosphate (inorganic) in the cytosol. T_GLPA, encoded by rplA, rplB, rplC, rplD, rplE, rplF, rplI, rplJ, rplK, rplL, rplM, rplN, rplO, rplP, rplQ, rplR, rplS, rplT, rplU, rplV, rplW, rplX, rplY, rpmA, rpmB, rpmC, rpmD, rpmE, rpmF, rpmG, rpmH, rpmI, rpmJ, rpsA, rpsB, rpsC, rpsD, rpsE, rpsF, rpsG, rpsH, rpsI, rpsJ, rpsK, rpsL, rpsM, rpsN, rpsO, rpsP, rpsQ, rpsR, rpsS, rpsT, rpsU_R.
- 501 toy amino acid (actually Asp) + 2004 ATP → Glycerol-3-phosphate dehydrogenase (aerobic) + 2004 ADP + 2004 Phosphate (inorganic) in the cytosol. T_GLPD, encoded by rplA, rplB, rplC, rplD, rplE, rplF, rplI, rplJ, rplK, rplL, rplM, rplN, rplO, rplP, rplQ, rplR, rplS, rplT, rplU, rplV, rplW, rplX, rplY, rpmA, rpmB, rpmC, rpmD, rpmE, rpmF, rpmG, rpmH, rpmI, rpmJ, rpsA, rpsB, rpsC, rpsD, rpsE, rpsF, rpsG, rpsH, rpsI, rpsJ, rpsK, rpsL, rpsM, rpsN, rpsO, rpsP, rpsQ, rpsR, rpsS, rpsT, rpsU_R.
- 502 toy amino acid (actually Asp) + 2008 ATP → Glycerol kinase + 2008 ADP + 2008 Phosphate (inorganic) in the cytosol. T_GLPK, encoded by rplA, rplB, rplC, rplD, rplE, rplF, rplI, rplJ, rplK, rplL, rplM, rplN, rplO, rplP, rplQ, rplR, rplS, rplT, rplU, rplV, rplW, rplX, rplY, rpmA, rpmB, rpmC, rpmD, rpmE, rpmF, rpmG, rpmH, rpmI, rpmJ, rpsA, rpsB, rpsC, rpsD, rpsE, rpsF, rpsG, rpsH, rpsI, rpsJ, rpsK, rpsL, rpsM, rpsN, rpsO, rpsP, rpsQ, rpsR, rpsS, rpsT, rpsU_R.
- 427 toy amino acid (actually Asp) + 1708 ATP → Citrate synthase + 1708 ADP + 1708 Phosphate (inorganic) in the cytosol. T_GLTA, encoded by rplA, rplB, rplC, rplD, rplE, rplF, rplI, rplJ, rplK, rplL, rplM, rplN, rplO, rplP, rplQ, rplR, rplS, rplT, rplU, rplV, rplW, rplX, rplY, rpmA, rpmB, rpmC, rpmD, rpmE, rpmF, rpmG, rpmH, rpmI, rpmJ, rpsA, rpsB, rpsC, rpsD, rpsE, rpsF, rpsG, rpsH, rpsI, rpsJ, rpsK, rpsL, rpsM, rpsN, rpsO, rpsP, rpsQ, rpsR, rpsS, rpsT, rpsU_R.
- 468 toy amino acid (actually Asp) + 1872 ATP → 6-Phosphogluconate dehydrogenase (decarboxylating) + 1872 ADP + 1872 Phosphate (inorganic) in the cytosol. T_GND, encoded by rplA, rplB, rplC, rplD, rplE, rplF, rplI, rplJ, rplK, rplL, rplM, rplN, rplO, rplP, rplQ, rplR, rplS, rplT, rplU, rplV, rplW, rplX, rplY, rpmA, rpmB, rpmC, rpmD, rpmE, rpmF, rpmG, rpmH, rpmI, rpmJ, rpsA, rpsB, rpsC, rpsD, rpsE, rpsF, rpsG, rpsH, rpsI, rpsJ, rpsK, rpsL, rpsM, rpsN, rpsO, rpsP, rpsQ, rpsR, rpsS, rpsT, rpsU_R.
- 250 toy amino acid (actually Asp) + 1000 ATP → Phosphoglycerate mutase 1 + 1000 ADP + 1000 Phosphate (inorganic) in the cytosol. T_GPMAR, encoded by rplA, rplB, rplC, rplD, rplE, rplF, rplI, rplJ, rplK, rplL, rplM, rplN, rplO, rplP, rplQ, rplR, rplS, rplT, rplU, rplV, rplW, rplX, rplY, rpmA, rpmB, rpmC, rpmD, rpmE, rpmF, rpmG, rpmH, rpmI, rpmJ, rpsA, rpsB, rpsC, rpsD, rpsE, rpsF, rpsG, rpsH, rpsI, rpsJ, rpsK, rpsL, rpsM, rpsN, rpsO, rpsP, rpsQ, rpsR, rpsS, rpsT, rpsU_R.
- 250 toy amino acid (actually Asp) + 1000 ATP → Phosphoglycerate mutase 2 + 1000 ADP + 1000 Phosphate (inorganic) in the cytosol. T_GPMBR, encoded by rplA, rplB, rplC, rplD, rplE, rplF, rplI, rplJ, rplK, rplL, rplM, rplN, rplO, rplP, rplQ, rplR, rplS, rplT, rplU, rplV, rplW, rplX, rplY, rpmA, rpmB, rpmC, rpmD, rpmE, rpmF, rpmG, rpmH, rpmI, rpmJ, rpsA, rpsB, rpsC, rpsD, rpsE, rpsF, rpsG, rpsH, rpsI, rpsJ, rpsK, rpsL, rpsM, rpsN, rpsO, rpsP, rpsQ, rpsR, rpsS, rpsT, rpsU_R.
- 339 toy amino acid (actually Asp) + 1356 ATP → Glycerol-3-phosphate-dehydrogenase-[NAD(P)+] + 1356 ADP + 1356 Phosphate (inorganic) in the cytosol. T_GPSAR, encoded by rplA, rplB, rplC, rplD, rplE, rplF, rplI, rplJ, rplK, rplL, rplM, rplN, rplO, rplP, rplQ, rplR, rplS, rplT, rplU, rplV, rplW, rplX, rplY, rpmA, rpmB, rpmC, rpmD, rpmE, rpmF, rpmG, rpmH, rpmI, rpmJ, rpsA, rpsB, rpsC, rpsD, rpsE, rpsF, rpsG, rpsH, rpsI, rpsJ, rpsK, rpsL, rpsM, rpsN, rpsO, rpsP, rpsQ, rpsR, rpsS, rpsT, rpsU_R.
- 416 toy amino acid (actually Asp) + 1664 ATP → Isocitrate dehydrogenase + 1664 ADP + 1664 Phosphate (inorganic) in the cytosol. T_ICDAR, encoded by rplA, rplB, rplC, rplD, rplE, rplF, rplI, rplJ, rplK, rplL, rplM, rplN, rplO, rplP, rplQ, rplR, rplS, rplT, rplU, rplV, rplW, rplX, rplY, rpmA, rpmB, rpmC, rpmD, rpmE, rpmF, rpmG, rpmH, rpmI, rpmJ, rpsA, rpsB, rpsC, rpsD, rpsE, rpsF, rpsG, rpsH, rpsI, rpsJ, rpsK, rpsL, rpsM, rpsN, rpsO, rpsP, rpsQ, rpsR, rpsS, rpsT, rpsU_R.
- 1024 toy amino acid (actually Asp) + 4096 ATP → Beta-galactosidase (LACTase) + 4096 ADP + 4096 Phosphate (inorganic) in the cytosol. T_LACZ, encoded by rplA, rplB, rplC, rplD, rplE, rplF, rplI, rplJ, rplK, rplL, rplM, rplN, rplO, rplP, rplQ, rplR, rplS, rplT, rplU, rplV, rplW, rplX, rplY, rpmA, rpmB, rpmC, rpmD, rpmE, rpmF, rpmG, rpmH, rpmI, rpmJ, rpsA, rpsB, rpsC, rpsD, rpsE, rpsF, rpsG, rpsH, rpsI, rpsJ, rpsK, rpsL, rpsM, rpsN, rpsO, rpsP, rpsQ, rpsR, rpsS, rpsT, rpsU_R.
- 759 toy amino acid (actually Asp) + 3036 ATP → Malic enzyme (NADP) + 3036 ADP + 3036 Phosphate (inorganic) in the cytosol. T_MAEB, encoded by rplA, rplB, rplC, rplD, rplE, rplF, rplI, rplJ, rplK, rplL, rplM, rplN, rplO, rplP, rplQ, rplR, rplS, rplT, rplU, rplV, rplW, rplX, rplY, rpmA, rpmB, rpmC, rpmD, rpmE, rpmF, rpmG, rpmH, rpmI, rpmJ, rpsA, rpsB, rpsC, rpsD, rpsE, rpsF, rpsG, rpsH, rpsI, rpsJ, rpsK, rpsL, rpsM, rpsN, rpsO, rpsP, rpsQ, rpsR, rpsS, rpsT, rpsU_R.
- 312 toy amino acid (actually Asp) + 1248 ATP → Malate dehydrogenase + 1248 ADP + 1248 Phosphate (inorganic) in the cytosol. T_MDHR, encoded by rplA, rplB, rplC, rplD, rplE, rplF, rplI, rplJ, rplK, rplL, rplM, rplN, rplO, rplP, rplQ, rplR, rplS, rplT, rplU, rplV, rplW, rplX, rplY, rpmA, rpmB, rpmC, rpmD, rpmE, rpmF, rpmG, rpmH, rpmI, rpmJ, rpsA, rpsB, rpsC, rpsD, rpsE, rpsF, rpsG, rpsH, rpsI, rpsJ, rpsK, rpsL, rpsM, rpsN, rpsO, rpsP, rpsQ, rpsR, rpsS, rpsT, rpsU_R.
- 434 toy amino acid (actually Asp) + 1736 ATP → NADH dehydrogenase II + 1736 ADP + 1736 Phosphate (inorganic) in the cytosol. T_NDH, encoded by rplA, rplB, rplC, rplD, rplE, rplF, rplI, rplJ, rplK, rplL, rplM, rplN, rplO, rplP, rplQ, rplR, rplS, rplT, rplU, rplV, rplW, rplX, rplY, rpmA, rpmB, rpmC, rpmD, rpmE, rpmF, rpmG, rpmH, rpmI, rpmJ, rpsA, rpsB, rpsC, rpsD, rpsE, rpsF, rpsG, rpsH, rpsI, rpsJ, rpsK, rpsL, rpsM, rpsN, rpsO, rpsP, rpsQ, rpsR, rpsS, rpsT, rpsU_R.
- 4282 toy amino acid (actually Asp) + 17128 ATP → NADH dehydrogenase I + 17128 ADP + 17128 Phosphate (inorganic) in the cytosol. T_NUOA, encoded by rplA, rplB, rplC, rplD, rplE, rplF, rplI, rplJ, rplK, rplL, rplM, rplN, rplO, rplP, rplQ, rplR, rplS, rplT, rplU, rplV, rplW, rplX, rplY, rpmA, rpmB, rpmC, rpmD, rpmE, rpmF, rpmG, rpmH, rpmI, rpmJ, rpsA, rpsB, rpsC, rpsD, rpsE, rpsF, rpsG, rpsH, rpsI, rpsJ, rpsK, rpsL, rpsM, rpsN, rpsO, rpsP, rpsQ, rpsR, rpsS, rpsT, rpsU_R.
- 540 toy amino acid (actually Asp) + 2160 ATP → Phosphoenolpyruvate carboxykinase + 2160 ADP + 2160 Phosphate (inorganic) in the cytosol. T_PCKA, encoded by rplA, rplB, rplC, rplD, rplE, rplF, rplI, rplJ, rplK, rplL, rplM, rplN, rplO, rplP, rplQ, rplR, rplS, rplT, rplU, rplV, rplW, rplX, rplY, rpmA, rpmB, rpmC, rpmD, rpmE, rpmF, rpmG, rpmH, rpmI, rpmJ, rpsA, rpsB, rpsC, rpsD, rpsE, rpsF, rpsG, rpsH, rpsI, rpsJ, rpsK, rpsL, rpsM, rpsN, rpsO, rpsP, rpsQ, rpsR, rpsS, rpsT, rpsU_R.
- 320 toy amino acid (actually Asp) + 1280 ATP → Phosphofructokinase + 1280 ADP + 1280 Phosphate (inorganic) in the cytosol. T_PFKA, encoded by rplA, rplB, rplC, rplD, rplE, rplF, rplI, rplJ, rplK, rplL, rplM, rplN, rplO, rplP, rplQ, rplR, rplS, rplT, rplU, rplV, rplW, rplX, rplY, rpmA, rpmB, rpmC, rpmD, rpmE, rpmF, rpmG, rpmH, rpmI, rpmJ, rpsA, rpsB, rpsC, rpsD, rpsE, rpsF, rpsG, rpsH, rpsI, rpsJ, rpsK, rpsL, rpsM, rpsN, rpsO, rpsP, rpsQ, rpsR, rpsS, rpsT, rpsU_R.